Cardiolipin Biosynthesis CL(a-13:0/i-16:0/17:0/23:0) (SMP0438670)

Organism: Homo sapiens
Category: Metabolite Pathway / Metabolic

Summary:
Cardiolipin (CL) is an important component of the inner mitochondrial membrane where it constitutes about 20% of the total lipid composition. It is essential for the optimal function of numerous enzymes that are involved in mitochondrial energy metabolism (Wikipedia). Cardiolipin biosynthesis occurs mainly in the mitochondria, but there also exists an alternative synthesis route for CDP-diacylglycerol that takes place in the endoplasmic reticulum. This second route may supplement this pathway. All membrane-localized enzymes are coloured dark green in the image. First, dihydroxyacetone phosphate (or glycerone phosphate) from glycolysis is used by the cytosolic enzyme glycerol-3-phosphate dehydrogenase [NAD(+)] to synthesize sn-glycerol 3-phosphate. Second, the mitochondrial outer membrane enzyme glycerol-3-phosphate acyltransferase esterifies an acyl-group to the sn-1 position of sn-glycerol 3-phosphate to form 1-acyl-sn-glycerol 3-phosphate (lysophosphatidic acid or LPA). Third, the enzyme 1-acyl-sn-glycerol-3-phosphate acyltransferase converts LPA into phosphatidic acid (PA or 1,2-diacyl-sn-glycerol 3-phosphate) by esterifying an acyl-group to the sn-2 position of the glycerol backbone. PA is then transferred to the inner mitochondrial membrane to continue cardiolipin synthesis. Fourth, magnesium-dependent phosphatidate cytidylyltransferase catalyzes the conversion of PA into CDP-diacylglycerol. Fifth, CDP-diacylglycerol--glycerol-3-phosphate 3-phosphatidyltransferase synthesizes phosphatidylglycerophosphate (PGP). Sixth, phosphatidylglycerophosphatase and protein-tyrosine phosphatase dephosphorylates PGP to form phosphatidylglycerol (PG). Last, cardiolipin synthase catalyzes the synthesis of cardiolipin by transferring a phosphatidyl group from a second CDP-diacylglycerol to PG. It requires a divalent metal cation cofactor.

References:
PMID 16678169, PMID 21173190, PMID 22409430, PMID 18238778, PMID 24549054, PMID 7772607, PMID 14702039, PMID 17974005